One subsystem of AGORA2 Salmonella enterica subsp enterica serovar Kentucky str CVM29188, a genome-scale metabolic model of Salmonella enterica subsp enterica serovar Kentucky str CVM29188, version 2.01: 433 reactions (part 2 of 2).

- Glycerol 3-phosphate [periplasm] + H+ [periplasm] => Glycerol 3-phosphate [cytosol] + H+ [cytosol]. glycerol-3-phosphate transport in via proton symport irreversible, periplasmatic, no gene assigned.
- Gly-Cys [extracellular space] <=> Gly-Cys [periplasm]. Gly-Cys diffusion extracellular to periplasm, no gene assigned.
- ATP [cytosol] + Gly-Cys [periplasm] + H2O [cytosol] => ADP [cytosol] + Gly-Cys [cytosol] + H+ [cytosol] + phosphate [cytosol]. Gly-Cys ABC transporter, periplasmatic, no gene assigned.
- Glycerol [extracellular space] <=> Glycerol [periplasm]. Glycerol diffusion extracellular to periplasm, no gene assigned.
- Glycerol [cytosol] <=> Glycerol [periplasm]. Glycerol Transport via Channel, periplasmatic, no gene assigned.
- Glycyl-L-glutamine [extracellular space] <=> Glycyl-L-glutamine [periplasm]. Glycyl-L-glutamine diffusion extracellular to periplasm, no gene assigned.
- ATP [cytosol] + Glycyl-L-glutamine [periplasm] + H2O [cytosol] => ADP [cytosol] + Glycyl-L-glutamine [cytosol] + H+ [cytosol] + phosphate [cytosol]. Glycyl-L-glutamine transport via ABC system, periplasmatic, no gene assigned.
- Glycyl-L-glutamate [extracellular space] <=> Glycyl-L-glutamate [periplasm]. Glycyl-L-glutamate diffusion extracellular to periplasm, no gene assigned.
- ATP [cytosol] + Glycyl-L-glutamate [periplasm] + H2O [cytosol] => ADP [cytosol] + Glycyl-L-glutamate [cytosol] + H+ [cytosol] + phosphate [cytosol]. Glycyl-L-glutamate transport via ABC system, periplasmatic, no gene assigned.
- Glycylleucine [extracellular space] <=> Glycylleucine [periplasm]. Glycylleucine diffusion extracellular to periplasm, no gene assigned.
- Glycylleucine [periplasm] + H+ [periplasm] => Glycylleucine [cytosol] + H+ [cytosol]. Transport of Glycylleucine by the Apical Pept1 Amino Acid Transporters, periplasmatic, no gene assigned.
- Glycyl-L-methionine [extracellular space] <=> Glycyl-L-methionine [periplasm]. Glycyl-L-methionine diffusion extracellular to periplasm, no gene assigned.
- ATP [cytosol] + Glycyl-L-methionine [periplasm] + H2O [cytosol] => ADP [cytosol] + Glycyl-L-methionine [cytosol] + H+ [cytosol] + phosphate [cytosol]. Glycyl-L-methionine transport via ABC system, periplasmatic, no gene assigned.
- Glycylphenylalanine [extracellular space] <=> Glycylphenylalanine [periplasm]. Glycylphenylalanine diffusion extracellular to periplasm, no gene assigned.
- ATP [cytosol] + Glycylphenylalanine [periplasm] + H2O [cytosol] => ADP [cytosol] + Glycylphenylalanine [cytosol] + H+ [cytosol] + phosphate [cytosol]. Glycyl-L-phenylalanine transport via ABC system, periplasmatic, no gene assigned.
- Glycylproline [extracellular space] <=> Glycylproline [periplasm]. Glycylproline diffusion extracellular to periplasm, no gene assigned.
- ATP [cytosol] + Glycylproline [periplasm] + H2O [cytosol] => ADP [cytosol] + Glycylproline [cytosol] + H+ [cytosol] + phosphate [cytosol]. Glycyl-L-proline transport via ABC system, periplasmatic, no gene assigned.
- Glycyl-L-tyrosine [extracellular space] <=> Glycyl-L-tyrosine [periplasm]. Glycyl-L-tyrosine diffusion extracellular to periplasm, no gene assigned.
- ATP [cytosol] + Glycyl-L-tyrosine [periplasm] + H2O [cytosol] => ADP [cytosol] + Glycyl-L-tyrosine [cytosol] + H+ [cytosol] + phosphate [cytosol]. Glycyl-L-tyrosine transport via ABC system, periplasmatic, no gene assigned.
- Glycine [extracellular space] <=> Glycine [periplasm]. Glycine diffusion extracellular to periplasm, no gene assigned.
- Glycine [periplasm] + H+ [periplasm] <=> Glycine [cytosol] + H+ [cytosol]. Glycine Reversible Transport via Proton Symport, periplasmatic, no gene assigned.
- Guanosine [extracellular space] <=> Guanosine [periplasm]. Guanosine diffusion extracellular to periplasm, no gene assigned.
- Guanosine [periplasm] + H+ [periplasm] <=> Guanosine [cytosol] + H+ [cytosol]. Guanosine Transport in via Proton Symport Reversible, periplasmatic, no gene assigned.
- H2O [extracellular space] <=> H2O [periplasm]. Water diffusion extracellular to periplasm, no gene assigned.
- H2O [periplasm] <=> H2O [cytosol]. H2O Transport via Diffusion, periplasmatic, no gene assigned.
- Hydrogen sulfide [extracellular space] <=> Hydrogen sulfide [periplasm]. Hydrogen sulfide diffusion extracellular to periplasm, no gene assigned.
- Hydrogen sulfide [periplasm] <=> Hydrogen sulfide [cytosol]. h2s transport (diffusion), periplasmatic, no gene assigned.
- Hexadecanoate (n-C16:0) [extracellular space] <=> Hexadecanoate (n-C16:0) [periplasm]. Hexadecanoate (n-C16:0) diffusion extracellular to periplasm, no gene assigned.
- H+ [periplasm] + Hexadecanoate (n-C16:0) [periplasm] => H+ [cytosol] + Hexadecanoate (n-C16:0) [cytosol]. Hexadecanoate transport via proton symport, periplasmatic, no gene assigned.
- ATP [cytosol] + H2O [cytosol] + Hg2+ [cytosol] => ADP [cytosol] + H+ [cytosol] + Hg2+ [periplasm] + phosphate [cytosol]. Mercury (Hg+2) ABC transporter, periplasmatic, no gene assigned.
- Hg2+ [extracellular space] <=> Hg2+ [periplasm]. Hg2+ diffusion extracellular to periplasm, no gene assigned.
- L-histidine [extracellular space] <=> L-histidine [periplasm]. L-histidine diffusion extracellular to periplasm, no gene assigned.
- L-histidine [cytosol] <=> L-histidine [periplasm]. Transport of L-Histidine by Y+ Transporter, periplasmatic, no gene assigned.
- ATP [cytosol] + H2O [cytosol] + L-histidine [periplasm] => ADP [cytosol] + H+ [cytosol] + L-histidine [cytosol] + phosphate [cytosol]. L-histidine transport via ABC system, periplasmatic (EC 3.6.3.21), no gene assigned.
- H+ [periplasm] + L-histidine [periplasm] => H+ [cytosol] + L-histidine [cytosol]. L histidine transport in via proton symport, periplasmatic, no gene assigned.
- Hypoxanthine [extracellular space] <=> Hypoxanthine [periplasm]. Hypoxanthine diffusion extracellular to periplasm, no gene assigned.
- Hypoxanthine [periplasm] => Hypoxanthine [cytosol]. Hypoxanthine transport irreversible, periplasmatic, no gene assigned.
- H+ [extracellular space] <=> H+ [periplasm]. proton diffusion extracellular to periplasm, no gene assigned.
- L-Idonate [extracellular space] <=> L-Idonate [periplasm]. L-Idonate diffusion extracellular to periplasm, no gene assigned.
- H+ [periplasm] + L-Idonate [periplasm] <=> H+ [cytosol] + L-Idonate [cytosol]. L-idonate transport via proton symport, reversible, periplasmatic (EC 3.6.3), no gene assigned.
- L-isoleucine [extracellular space] <=> L-isoleucine [periplasm]. L-isoleucine diffusion extracellular to periplasm, no gene assigned.
- ATP [cytosol] + H2O [cytosol] + L-isoleucine [periplasm] => ADP [cytosol] + H+ [cytosol] + L-isoleucine [cytosol] + phosphate [cytosol]. L-isoleucine transport via ABC system, periplasmatic, no gene assigned.
- H+ [periplasm] + L-isoleucine [periplasm] <=> H+ [cytosol] + L-isoleucine [cytosol]. L-isoleucine reversible transport via proton symport, periplasmatic, no gene assigned.
- Inosine [extracellular space] <=> Inosine [periplasm]. Inosine diffusion extracellular to periplasm, no gene assigned.
- H+ [periplasm] + Inosine [periplasm] <=> H+ [cytosol] + Inosine [cytosol]. Inosine Transport in via Proton Symport, Reversible, periplasmatic, no gene assigned.
- Isoniazid [extracellular space] <=> Isoniazid [periplasm]. Isoniazid diffusion extracellular to periplasm, no gene assigned.
- Isoniazid [periplasm] <=> Isoniazid [cytosol]. Isoniazid permease, periplasmatic, no gene assigned.
- potassium [extracellular space] <=> potassium [periplasm]. potassium diffusion extracellular to periplasm, no gene assigned.
- potassium [periplasm] <=> potassium [cytosol]. potassium transport via uniport reversible (facilitated diffusion), periplasmatic, no gene assigned.
- H+ [periplasm] + potassium [cytosol] => H+ [cytosol] + potassium [periplasm]. potassium proton antiporter irreversible, periplasmatic, no gene assigned.
- D-lactate [extracellular space] <=> D-lactate [periplasm]. D-lactate diffusion extracellular to periplasm, no gene assigned.
- H+ [periplasm] + D-lactate [periplasm] <=> H+ [cytosol] + D-lactate [cytosol]. D-Lactate Transport via Proton Symport, periplasmatic, no gene assigned.
- L-lactate [extracellular space] <=> L-lactate [periplasm]. L-lactate diffusion extracellular to periplasm, no gene assigned.
- H+ [periplasm] + L-lactate [periplasm] <=> H+ [cytosol] + L-lactate [cytosol]. L-Lactate Reversible Transport via Proton Symport, periplasmatic, no gene assigned.
- L-leucine [extracellular space] <=> L-leucine [periplasm]. L-leucine diffusion extracellular to periplasm, no gene assigned.
- ATP [cytosol] + H2O [cytosol] + L-leucine [periplasm] => ADP [cytosol] + H+ [cytosol] + L-leucine [cytosol] + phosphate [cytosol]. L-leucine transport via ABC system, periplasmatic, no gene assigned.
- H+ [periplasm] + L-leucine [periplasm] <=> H+ [cytosol] + L-leucine [cytosol]. L-leucine reversible transport via proton symport, periplasmatic, no gene assigned.
- Glycodeoxycholic Acid [extracellular space] <=> Glycodeoxycholic Acid [periplasm]. Glycodeoxycholic Acid diffusion extracellular to periplasm, no gene assigned.
- Maltohexaose [extracellular space] <=> Maltohexaose [periplasm]. Maltohexaose diffusion extracellular to periplasm, no gene assigned.
- ATP [cytosol] + H2O [cytosol] + Maltohexaose [periplasm] => ADP [cytosol] + H+ [cytosol] + Maltohexaose [cytosol] + phosphate [cytosol]. maltohexaose transport via ABC system, periplasmatic, no gene assigned.
- maltotriose [extracellular space] <=> maltotriose [periplasm]. maltotriose diffusion extracellular to periplasm, no gene assigned.
- ATP [cytosol] + H2O [cytosol] + maltotriose [periplasm] => ADP [cytosol] + H+ [cytosol] + maltotriose [cytosol] + phosphate [cytosol]. Maltotriose transport via ABC system, periplasmatic (EC 3.6.3), no gene assigned.
- Maltose [extracellular space] <=> Maltose [periplasm]. Maltose diffusion extracellular to periplasm, no gene assigned.
- ATP [cytosol] + H2O [cytosol] + Maltose [periplasm] => ADP [cytosol] + H+ [cytosol] + Maltose [cytosol] + phosphate [cytosol]. maltose transport via ABC system, periplasmatic (EC 3.6.3.19), no gene assigned.
- Maltose [periplasm] + Phosphoenolpyruvate [cytosol] => Maltose 6-phosphate [cytosol] + Pyruvate [cytosol]. maltose transport via PEP:Pyr PTS, periplasmatic, no gene assigned.
- L-malate [extracellular space] <=> L-malate [periplasm]. (S)-malate(2-) diffusion extracellular to periplasm, no gene assigned.
- L-malate [periplasm] + Sodium [periplasm] <=> L-malate [cytosol] + Sodium [cytosol]. na1[c]/malate symporter, periplasmatic, no gene assigned.
- H+ [periplasm] + L-malate [periplasm] <=> H+ [cytosol] + L-malate [cytosol]. L-malate reversible transport via proton symport, periplasmatic, no gene assigned.
- 2 H+ [periplasm] + L-malate [periplasm] => 2 H+ [cytosol] + L-malate [cytosol]. Malate transport via proton symport (2 H), periplasmatic, no gene assigned.
- D-Mannose 6-phosphate [extracellular space] <=> D-Mannose 6-phosphate [periplasm]. D-Mannose 6-phosphate diffusion extracellular to periplasm, no gene assigned.
- D-Mannose 6-phosphate [periplasm] + 2 phosphate [cytosol] => D-Mannose 6-phosphate [cytosol] + 2 phosphate [periplasm]. Mannose-6-phosphate transport via phosphate antiport, periplasmatic, no gene assigned.
- mannotriose (beta-1,4) [extracellular space] <=> mannotriose (beta-1,4) [periplasm]. mannotriose (beta-1,4) diffusion extracellular to periplasm, no gene assigned.
- ATP [cytosol] + H2O [cytosol] + mannotriose (beta-1,4) [periplasm] => ADP [cytosol] + H+ [cytosol] + mannotriose (beta-1,4) [cytosol] + phosphate [cytosol]. mannotriose transport via ABC transporter, periplasmatic, no gene assigned.
- D-Mannose [extracellular space] <=> D-Mannose [periplasm]. D-Mannose diffusion extracellular to periplasm, no gene assigned.
- ATP [cytosol] + H2O [cytosol] + D-Mannose [periplasm] => ADP [cytosol] + H+ [cytosol] + D-Mannose [cytosol] + phosphate [cytosol]. mannose transport via ABC transporter, periplasmatic, no gene assigned.
- D-Mannose [periplasm] + Phosphoenolpyruvate [cytosol] => D-Mannose 6-phosphate [cytosol] + Pyruvate [cytosol]. D-mannose transport via PEP:Pyr PTS, periplasmatic, no gene assigned.
- Melibiose [extracellular space] <=> Melibiose [periplasm]. Melibiose diffusion extracellular to periplasm, no gene assigned.
- ATP [cytosol] + H2O [cytosol] + Melibiose [periplasm] => ADP [cytosol] + H+ [cytosol] + Melibiose [cytosol] + phosphate [cytosol]. melibiose transport via ABC system (import), periplasmatic, no gene assigned.
- H+ [periplasm] + Melibiose [periplasm] <=> H+ [cytosol] + Melibiose [cytosol]. Melibiose transport in via symport, reversible, periplasmatic, no gene assigned.
- methanol [extracellular space] <=> methanol [periplasm]. methanol diffusion extracellular to periplasm, no gene assigned.
- methanol [periplasm] <=> methanol [cytosol]. Methanol Diffusion, periplasmatic, no gene assigned.
- L-methionyl-L-alanine [extracellular space] <=> L-methionyl-L-alanine [periplasm]. L-methionyl-L-alanine diffusion extracellular to periplasm, no gene assigned.
- ATP [cytosol] + H2O [cytosol] + L-methionyl-L-alanine [periplasm] => ADP [cytosol] + H+ [cytosol] + L-methionyl-L-alanine [cytosol] + phosphate [cytosol]. L-methionyl-L-alanine transport via ABC system, periplasmatic, no gene assigned.
- L-methionine-R-sulfoxide [extracellular space] <=> L-methionine-R-sulfoxide [periplasm]. L-methionine-R-sulfoxide diffusion extracellular to periplasm, no gene assigned.
- ATP [cytosol] + H2O [cytosol] + L-methionine-R-sulfoxide [periplasm] => ADP [cytosol] + H+ [cytosol] + L-methionine-R-sulfoxide [cytosol] + phosphate [cytosol]. L-methionine R-oxide transport via ABC system, periplasmatic, no gene assigned.
- L-Methionine Sulfoxide [extracellular space] <=> L-Methionine Sulfoxide [periplasm]. L-Methionine Sulfoxide diffusion extracellular to periplasm, no gene assigned.
- ATP [cytosol] + H2O [cytosol] + L-Methionine Sulfoxide [periplasm] => ADP [cytosol] + H+ [cytosol] + L-Methionine Sulfoxide [cytosol] + phosphate [cytosol]. L-methionine S-oxide transport via ABC system, periplasmatic, no gene assigned.
- D-Methionine [extracellular space] <=> D-Methionine [periplasm]. D-Methionine diffusion extracellular to periplasm, no gene assigned.
- ATP [cytosol] + H2O [cytosol] + D-Methionine [periplasm] => ADP [cytosol] + H+ [cytosol] + D-Methionine [cytosol] + phosphate [cytosol]. D-methionine transport via ABC system, periplasmatic, no gene assigned.
- L-methionine [extracellular space] <=> L-methionine [periplasm]. L-methionine diffusion extracellular to periplasm, no gene assigned.
- ATP [cytosol] + H2O [cytosol] + L-methionine [periplasm] => ADP [cytosol] + H+ [cytosol] + L-methionine [cytosol] + phosphate [cytosol]. L-methionine transport via ABC system, periplasmatic, no gene assigned.
- magnesium [extracellular space] <=> magnesium [periplasm]. magnesium diffusion extracellular to periplasm, no gene assigned.
- ATP [cytosol] + H2O [cytosol] + magnesium [periplasm] => ADP [cytosol] + H+ [cytosol] + magnesium [cytosol] + phosphate [cytosol]. magnesium transport via ABC system, periplasmatic, no gene assigned.
- magnesium [cytosol] <=> magnesium [periplasm]. magnesium transport in/out via permease (no H+), periplasmatic, no gene assigned.
- Menaquinone 8 [cytosol] <=> Menaquinone 8 [periplasm]. Menaquinone Secretion/ Uptake (Menaquinone 8), periplasmatic, no gene assigned.
- Menaquinone 8 [extracellular space] <=> Menaquinone 8 [periplasm]. Menaquinone 8 diffusion extracellular to periplasm, no gene assigned.
- Mn2+ [extracellular space] <=> Mn2+ [periplasm]. Mn2+ diffusion extracellular to periplasm, no gene assigned.
- ATP [cytosol] + H2O [cytosol] + Mn2+ [periplasm] => ADP [cytosol] + H+ [cytosol] + Mn2+ [cytosol] + phosphate [cytosol]. manganese transport via ABC system, periplasmatic, no gene assigned.
- H+ [periplasm] + Mn2+ [periplasm] => H+ [cytosol] + Mn2+ [cytosol]. manganese transport in via proton symport, periplasmatic, no gene assigned.
- D-Mannitol [extracellular space] <=> D-Mannitol [periplasm]. D-Mannitol diffusion extracellular to periplasm, no gene assigned.
- D-Mannitol [periplasm] + Phosphoenolpyruvate [cytosol] => D-Mannitol 1-phosphate [cytosol] + Pyruvate [cytosol]. mannitol transport via PEP:Pyr PTS, periplasmatic, no gene assigned.
- Sodium [extracellular space] <=> Sodium [periplasm]. Sodium diffusion extracellular to periplasm, no gene assigned.
- H+ [periplasm] + Sodium [cytosol] => H+ [cytosol] + Sodium [periplasm]. sodium transport out via proton antiport, periplasmatic, no gene assigned.
- Nitrosochloramphenicol [extracellular space] <=> Nitrosochloramphenicol [periplasm]. Nitrosochloramphenicol diffusion extracellular to periplasm, no gene assigned.
- Ammonium [periplasm] <=> Ammonium [cytosol]. Transport of Ammonium ion, periplasmatic, no gene assigned.
- Ammonium [extracellular space] <=> Ammonium [periplasm]. Ammonium diffusion extracellular to periplasm, no gene assigned.
- nickel [extracellular space] <=> nickel [periplasm]. nickel diffusion extracellular to periplasm, no gene assigned.
- ATP [cytosol] + H2O [cytosol] + nickel [periplasm] => ADP [cytosol] + H+ [cytosol] + nickel [cytosol] + phosphate [cytosol]. nickel transport via ABC system, periplasmatic, no gene assigned.
- NMN [extracellular space] <=> NMN [periplasm]. NMN diffusion extracellular to periplasm, no gene assigned.
- NMN [periplasm] => NMN [cytosol]. NMN permease, periplasmatic, no gene assigned.
- Nitrite [extracellular space] <=> Nitrite [periplasm]. Nitrite diffusion extracellular to periplasm, no gene assigned.
- H+ [periplasm] + Nitrite [periplasm] => H+ [cytosol] + Nitrite [cytosol]. nitrite transport in via proton symport, irreversible, periplasmatic, no gene assigned.
- Nitrite [cytosol] + Nitrate [periplasm] => Nitrite [periplasm] + Nitrate [cytosol]. nitrate transport in via nitrite antiport, periplasmatic, no gene assigned.
- Nitrate [extracellular space] <=> Nitrate [periplasm]. Nitrate diffusion extracellular to periplasm, no gene assigned.
- H+ [periplasm] + Nitrate [periplasm] => H+ [cytosol] + Nitrate [cytosol]. nitrate transport in via proton symport, periplasmatic, no gene assigned.
- Nitrazepam, Benzalin, Neozepam [extracellular space] <=> Nitrazepam, Benzalin, Neozepam [periplasm]. Nitrazepam, Benzalin, Neozepam diffusion extracellular to periplasm, no gene assigned.
- O2 [periplasm] => O2 [cytosol]. O2 transport in via diffusion, periplasmatic, no gene assigned.
- O2 [extracellular space] <=> O2 [periplasm]. O2 diffusion extracellular to periplasm, no gene assigned.
- Oxaloacetate [extracellular space] <=> Oxaloacetate [periplasm]. Oxaloacetate diffusion extracellular to periplasm (EC 5.3.2.2), no gene assigned.
- H+ [periplasm] + Oxaloacetate [periplasm] <=> H+ [cytosol] + Oxaloacetate [cytosol]. Oxaloacetate transport in via proton symport reversible, periplasmatic, no gene assigned.
- octadecanoate (n-C18:0) [extracellular space] <=> octadecanoate (n-C18:0) [periplasm]. octadecanoate (n-C18:0) diffusion extracellular to periplasm, no gene assigned.
- H+ [periplasm] + octadecanoate (n-C18:0) [periplasm] => H+ [cytosol] + octadecanoate (n-C18:0) [cytosol]. Octadecanoate transport via proton symport, periplasmatic, no gene assigned.
- oxalate(2-) [cytosol] => oxalate(2-) [periplasm]. Oxalate secretion by diffusion, periplasmatic, no gene assigned.
- oxalate(2-) [extracellular space] <=> oxalate(2-) [periplasm]. oxalate(2-) diffusion extracellular to periplasm, no gene assigned.
- Lead [extracellular space] <=> Lead [periplasm]. Lead diffusion extracellular to periplasm, no gene assigned.
- ATP [cytosol] + H2O [cytosol] + Lead [cytosol] => ADP [cytosol] + H+ [cytosol] + Lead [periplasm] + phosphate [cytosol]. Lead (Pb+2) ABC transporter, periplasmatic, no gene assigned.
- p-Cresol [extracellular space] <=> p-Cresol [periplasm]. p-Cresol diffusion extracellular to periplasm, no gene assigned.
- H+ [periplasm] + p-Cresol [periplasm] <=> H+ [cytosol] + p-Cresol [cytosol]. p-cresol transport via proton symport, periplasmatic, no gene assigned.
- Protoheme [extracellular space] <=> Protoheme [periplasm]. Protoheme diffusion extracellular to periplasm, no gene assigned.
- ATP [cytosol] + H2O [cytosol] + Protoheme [periplasm] => ADP [cytosol] + H+ [cytosol] + Protoheme [cytosol] + phosphate [cytosol]. Heme transport via ABC system, periplasmatic, no gene assigned.
- L-phenylalanine [extracellular space] <=> L-phenylalanine [periplasm]. L-phenylalanine diffusion extracellular to periplasm, no gene assigned.
- H+ [periplasm] + L-phenylalanine [periplasm] => H+ [cytosol] + L-phenylalanine [cytosol]. L-phenylalanine transport via proton symport, periplasmatic, no gene assigned.
- L-phenylalanine [periplasm] <=> L-phenylalanine [cytosol]. Transport of L-Phenylalanine  via Diffusion, periplasmatic, no gene assigned.
- Pimelate [extracellular space] <=> Pimelate [periplasm]. Pimelate diffusion extracellular to periplasm, no gene assigned.
- Pimelate [periplasm] <=> Pimelate [cytosol]. pimelate transport via diffusion, reversible, periplasmatic, no gene assigned.
- ATP [cytosol] + H2O [cytosol] + phosphate [periplasm] => ADP [cytosol] + H+ [cytosol] + 2 phosphate [cytosol]. phosphate transport via ABC system, periplasmatic, no gene assigned.
- H+ [periplasm] + phosphate [periplasm] => H+ [cytosol] + phosphate [cytosol]. PIt6b irreversible, periplasmatic, no gene assigned.
- 3 Sodium [periplasm] + phosphate [periplasm] => 3 Sodium [cytosol] + phosphate [cytosol]. PIt7ir, periplasmatic, no gene assigned.
- phosphate [extracellular space] <=> phosphate [periplasm]. hydrogenphosphate diffusion extracellular to periplasm, no gene assigned.
- (R)-Pantothenate [extracellular space] <=> (R)-Pantothenate [periplasm]. (R)-Pantothenate diffusion extracellular to periplasm, no gene assigned.
- Sodium [periplasm] + (R)-Pantothenate [periplasm] => Sodium [cytosol] + (R)-Pantothenate [cytosol]. Pantothenate sodium symporter, periplasmatic, no gene assigned.
- H+ [cytosol] + Propionate [cytosol] <=> H+ [periplasm] + Propionate [periplasm]. Propionate transport via proton symport reversible, periplasmatic, no gene assigned.
- Propionate [extracellular space] <=> Propionate [periplasm]. propionate diffusion extracellular to periplasm, no gene assigned.
- Diphosphate [cytosol] => Diphosphate [periplasm]. Diphosphate exporter, periplasmatic, no gene assigned.
- Diphosphate [extracellular space] <=> Diphosphate [periplasm]. Diphosphate diffusion extracellular to periplasm, no gene assigned.
- Phenylpropanoate [extracellular space] <=> Phenylpropanoate [periplasm]. Phenylpropanoate diffusion extracellular to periplasm, no gene assigned.
- H+ [periplasm] + Phenylpropanoate [periplasm] <=> H+ [cytosol] + Phenylpropanoate [cytosol]. 3-phenylpropionate transport via proton symport, reversible, periplasmatic, no gene assigned.
- L-proline [extracellular space] <=> L-proline [periplasm]. L-proline diffusion extracellular to periplasm, no gene assigned.
- L-proline [periplasm] <=> L-proline [cytosol]. Transport of Proline via Pat4, periplasmatic, no gene assigned.
- ATP [cytosol] + H2O [cytosol] + L-proline [periplasm] => ADP [cytosol] + H+ [cytosol] + phosphate [cytosol] + L-proline [cytosol]. L-proline transport via ABC system, periplasmatic, no gene assigned.
- H+ [periplasm] + L-proline [periplasm] => H+ [cytosol] + L-proline [cytosol]. L proline transport in via proton symport, periplasmatic, no gene assigned.
- Sodium [periplasm] + L-proline [periplasm] => Sodium [cytosol] + L-proline [cytosol]. Na+/Proline-L Symporter, periplasmatic, no gene assigned.
- Putrescine [extracellular space] <=> Putrescine [periplasm]. Putrescine diffusion extracellular to periplasm, no gene assigned.
- ATP [cytosol] + H2O [cytosol] + Putrescine [periplasm] => ADP [cytosol] + H+ [cytosol] + phosphate [cytosol] + Putrescine [cytosol]. Putrescine-ABC transport, periplasmatic (EC 3.6.3.31), no gene assigned.
- H+ [periplasm] + Putrescine [periplasm] => H+ [cytosol] + Putrescine [cytosol]. putrescine transport in via proton symport, periplasmatic, no gene assigned.
- Pyruvate [extracellular space] <=> Pyruvate [periplasm]. pyruvate diffusion extracellular to periplasm, no gene assigned.
- D-ribose [extracellular space] <=> D-ribose [periplasm]. D-ribose diffusion extracellular to periplasm, no gene assigned.
- ATP [cytosol] + H2O [cytosol] + D-ribose [periplasm] => ADP [cytosol] + H+ [cytosol] + phosphate [cytosol] + D-ribose [cytosol]. D-ribose transport via ABC system, periplasmatic (EC 3.6.3.17), no gene assigned.
- ATP [cytosol] + H2O [cytosol] + D-ribose [cytosol] => ADP [cytosol] + H+ [cytosol] + phosphate [cytosol] + D-ribose [periplasm]. D-ribose transport out via ABC system, periplasmatic, no gene assigned.
- L-Rhamnose [extracellular space] <=> L-Rhamnose [periplasm]. L-Rhamnose diffusion extracellular to periplasm, no gene assigned.
- H+ [periplasm] + L-Rhamnose [periplasm] <=> H+ [cytosol] + L-Rhamnose [cytosol]. L-rhamnose transport via proton symport, periplasmatic, no gene assigned.
- Salicin [extracellular space] <=> Salicin [periplasm]. Salicin diffusion extracellular to periplasm, no gene assigned.
- Phosphoenolpyruvate [cytosol] + Salicin [periplasm] => Pyruvate [cytosol] + Salicin 6-phosphate [cytosol]. salicin transport via PEP:Pyr PTS, periplasmatic, no gene assigned.
- D-glucitol [extracellular space] <=> D-glucitol [periplasm]. D-glucitol diffusion extracellular to periplasm, no gene assigned.
- Phosphoenolpyruvate [cytosol] + D-glucitol [periplasm] => Pyruvate [cytosol] + D-Sorbitol 6-phosphate [cytosol]. D sorbitol transport via PEPPyr PTS, periplasmatic, no gene assigned.
- H+ [periplasm] + D-glucitol [periplasm] <=> H+ [cytosol] + D-glucitol [cytosol]. D sorbitol transport in via proton symport, periplasmatic, no gene assigned.
- selenite [extracellular space] <=> selenite [periplasm]. selenite diffusion extracellular to periplasm, no gene assigned.
- selenate [extracellular space] <=> selenate [periplasm]. selenate diffusion extracellular to periplasm, no gene assigned.
- D-serine [extracellular space] <=> D-serine [periplasm]. D-serine diffusion extracellular to periplasm, no gene assigned.
- H+ [periplasm] + D-serine [periplasm] <=> H+ [cytosol] + D-serine [cytosol]. d_Serine transport via proton symport, periplasmatic, no gene assigned.
- L-serine [extracellular space] <=> L-serine [periplasm]. L-serine diffusion extracellular to periplasm, no gene assigned.
- H+ [periplasm] + L-serine [periplasm] => H+ [cytosol] + L-serine [cytosol]. Major Facilitator (Mfs) Tcdb:2.A.18.8.1, periplasmatic, no gene assigned.
- L-serine [periplasm] <=> L-serine [cytosol]. Major Facilitator (Mfs) Tcdb:2.A.1.44.1, periplasmatic, no gene assigned.
- Siroheme [extracellular space] <=> Siroheme [periplasm]. Siroheme diffusion extracellular to periplasm, no gene assigned.
- ATP [cytosol] + H2O [cytosol] + Siroheme [periplasm] => ADP [cytosol] + H+ [cytosol] + phosphate [cytosol] + Siroheme [cytosol]. Siroheme transport via ABC system, periplasmatic, no gene assigned.
- sulfate [extracellular space] <=> sulfate [periplasm]. sulfate diffusion extracellular to periplasm, no gene assigned.
- ATP [cytosol] + H2O [cytosol] + sulfate [periplasm] => ADP [cytosol] + H+ [cytosol] + phosphate [cytosol] + sulfate [cytosol]. sulfate transport via ABC system, periplasmatic (EC 3.6.3.25), no gene assigned.
- Spermidine [extracellular space] <=> Spermidine [periplasm]. Spermidine diffusion extracellular to periplasm, no gene assigned.
- ATP [cytosol] + H2O [cytosol] + Spermidine [periplasm] => ADP [cytosol] + H+ [cytosol] + phosphate [cytosol] + Spermidine [cytosol]. spermidine transport via ABC system, periplasmatic (EC 3.6.3.31), no gene assigned.
- Sucrose [extracellular space] <=> Sucrose [periplasm]. Sucrose diffusion extracellular to periplasm, no gene assigned.
- Phosphoenolpyruvate [cytosol] + Sucrose [periplasm] => Pyruvate [cytosol] + Sucrose 6-phosphate [cytosol]. sucrose transport via PEP:Pyr PTS, periplasmatic, no gene assigned.
- Taurine [extracellular space] <=> Taurine [periplasm]. Taurine diffusion extracellular to periplasm, no gene assigned.
- taurocholate [extracellular space] <=> taurocholate [periplasm]. Taurocholate diffusion extracellular to periplasm, no gene assigned.
- taurochenodeoxycholate [extracellular space] <=> taurochenodeoxycholate [periplasm]. taurochenodeoxycholate diffusion extracellular to periplasm, no gene assigned.
- Taurodeoxycholic acid [extracellular space] <=> Taurodeoxycholic acid [periplasm]. Taurodeoxycholic acid diffusion extracellular to periplasm, no gene assigned.
- Thiamin [extracellular space] <=> Thiamin [periplasm]. Thiamin diffusion extracellular to periplasm, no gene assigned.
- ATP [cytosol] + H2O [cytosol] + Thiamin [periplasm] => ADP [cytosol] + H+ [cytosol] + phosphate [cytosol] + Thiamin [cytosol]. thiamine transport via ABC system, periplasmatic, no gene assigned.
- L-threonine [extracellular space] <=> L-threonine [periplasm]. L-threonine diffusion extracellular to periplasm, no gene assigned.
- H+ [periplasm] + L-threonine [periplasm] <=> H+ [cytosol] + L-threonine [cytosol]. L-threonine reversible transport via proton symport, periplasmatic, no gene assigned.
- Thymidine [extracellular space] <=> Thymidine [periplasm]. Thymidine diffusion extracellular to periplasm, no gene assigned.
- H+ [periplasm] + Thymidine [periplasm] <=> H+ [cytosol] + Thymidine [cytosol]. Thymidine Transport in via Proton Symport Reversible, periplasmatic, no gene assigned.
- Trimethylamine N-oxide [extracellular space] <=> Trimethylamine N-oxide [periplasm]. Trimethylamine N-oxide diffusion extracellular to periplasm, no gene assigned.
- trimethylamine [extracellular space] <=> trimethylamine [periplasm]. trimethylamine diffusion extracellular to periplasm, no gene assigned.
- Trehalose [extracellular space] <=> Trehalose [periplasm]. Trehalose diffusion extracellular to periplasm, no gene assigned.
- Phosphoenolpyruvate [cytosol] + Trehalose [periplasm] => Pyruvate [cytosol] + alpha,alpha-Trehalose 6-phosphate [cytosol]. trehalose transport via PEP:Pyr PTS, periplasmatic (EC 2.7.1.69), no gene assigned.
- L-tryptophan [extracellular space] <=> L-tryptophan [periplasm]. L-tryptophan diffusion extracellular to periplasm, no gene assigned.
- H+ [periplasm] + L-tryptophan [periplasm] <=> H+ [cytosol] + L-tryptophan [cytosol]. L-tryptophan reversible transport via proton symport, periplasmatic, no gene assigned.
- thiosulfate(2-) [extracellular space] <=> thiosulfate(2-) [periplasm]. thiosulfate(2-) diffusion extracellular to periplasm, no gene assigned.
- ATP [cytosol] + H2O [cytosol] + thiosulfate(2-) [periplasm] => ADP [cytosol] + H+ [cytosol] + phosphate [cytosol] + thiosulfate(2-) [cytosol]. thiosulfate transport via ABC system, periplasmatic (EC 3.6.3.25), no gene assigned.
- tetradecanoate (n-C14:0) [extracellular space] <=> tetradecanoate (n-C14:0) [periplasm]. tetradecanoate (n-C14:0) diffusion extracellular to periplasm, no gene assigned.
- H+ [periplasm] + tetradecanoate (n-C14:0) [periplasm] => H+ [cytosol] + tetradecanoate (n-C14:0) [cytosol]. Tetradecanoate transport via proton symport, periplasmatic, no gene assigned.
- L-tyrosine [extracellular space] <=> L-tyrosine [periplasm]. L-tyrosine diffusion extracellular to periplasm, no gene assigned.
- H+ [periplasm] + L-tyrosine [periplasm] <=> H+ [cytosol] + L-tyrosine [cytosol]. L-tyrosine reversible transport via proton symport, periplasmatic, no gene assigned.
- uracil [extracellular space] <=> uracil [periplasm]. uracil diffusion extracellular to periplasm, no gene assigned.
- H+ [periplasm] + uracil [periplasm] => H+ [cytosol] + uracil [cytosol]. uracil transport in via proton symport, periplasmatic, no gene assigned.
- Uridine [extracellular space] <=> Uridine [periplasm]. Uridine diffusion extracellular to periplasm, no gene assigned.
- H+ [periplasm] + Uridine [periplasm] <=> H+ [cytosol] + Uridine [cytosol]. Uridine Transport in via Proton Symport Reversible, periplasmatic, no gene assigned.
- L-valine [extracellular space] <=> L-valine [periplasm]. L-valine diffusion extracellular to periplasm, no gene assigned.
- ATP [cytosol] + H2O [cytosol] + L-valine [periplasm] => ADP [cytosol] + H+ [cytosol] + phosphate [cytosol] + L-valine [cytosol]. L-valine transport via ABC system, periplasmatic, no gene assigned.
- H+ [periplasm] + L-valine [periplasm] <=> H+ [cytosol] + L-valine [cytosol]. L-valine reversible transport via proton symport, periplasmatic, no gene assigned.
- Xanthine [extracellular space] <=> Xanthine [periplasm]. Xanthine diffusion extracellular to periplasm, no gene assigned.
- H+ [periplasm] + Xanthine [periplasm] => H+ [cytosol] + Xanthine [cytosol]. xanthine transport in via proton symport, periplasmatic, no gene assigned.
- xanthosine [extracellular space] <=> xanthosine [periplasm]. xanthosine diffusion extracellular to periplasm, no gene assigned.
- H+ [periplasm] + xanthosine [periplasm] <=> H+ [cytosol] + xanthosine [cytosol]. Xanthosine transport via proton symport (periplasm), periplasmatic, no gene assigned.
- aldehydo-D-xylose [extracellular space] <=> aldehydo-D-xylose [periplasm]. aldehydo-D-xylose diffusion extracellular to periplasm, no gene assigned.
- ATP [cytosol] + H2O [cytosol] + aldehydo-D-xylose [periplasm] => ADP [cytosol] + H+ [cytosol] + phosphate [cytosol] + aldehydo-D-xylose [cytosol]. D-xylose transport via ABC system, periplasmatic, no gene assigned.
- aldehydo-D-xylose [periplasm] <=> aldehydo-D-xylose [cytosol]. D-Xylose Reversible Transport, periplasmatic, no gene assigned.
- Zinc [extracellular space] <=> Zinc [periplasm]. Zinc diffusion extracellular to periplasm, no gene assigned.
- ATP [cytosol] + H2O [cytosol] + Zinc [periplasm] => ADP [cytosol] + H+ [cytosol] + phosphate [cytosol] + Zinc [cytosol]. zinc transport via ABC system, periplasmatic (EC 3.6.3.5), no gene assigned.

Subsystem: Transport, periplasmatic